One carbon pool by folate in Firmicutes bacterium CAG:94 (metagenomic species pangenome msp_0467)
Subsystem of Gut microbiome atlas model msp_0467, a genome-scale metabolic model of Firmicutes bacterium CAG:94 (metagenomic species pangenome msp_0467). It holds 9 reactions.
The model file names no subsystems; reactions are grouped by the subsystem or pathway that their identifiers have in BiGG, VMH, KEGG or MetaCyc, so a group may be only a fragment of its pathway.

- NADP + 5-10-Methylenetetrahydrofolate ⇌ NADPH + 5-10-Methenyltetrahydrofolate in the cytosol. 5,10-methylenetetrahydrofolate:NADP+ oxidoreductase (EC 1.5.1.5), no gene assigned.
- H2O + 5-10-Methenyltetrahydrofolate ⇌ H+ + 10-Formyltetrahydrofolate in the cytosol. 5,10-Methenyltetrahydrofolate 5-hydrolase(decyclizing) (EC 3.5.4.9, 6.3.4.3), no gene assigned.
- 10-Formyltetrahydrofolate + L-Methionyl-tRNA → H+ + Tetrahydrofolate + N-Formylmethionyl-tRNA in the cytosol. 10-Formyltetrahydrofolate:L-methionyl-tRNA N-formyltransferase (EC 2.1.2.9), no gene assigned.
- ATP + Formate + Tetrahydrofolate → ADP + Phosphate + 10-Formyltetrahydrofolate in the cytosol. Formate:tetrahydrofolate ligase (ADP-forming) (EC 3.5.4.9, 6.3.4.3), no gene assigned.
- 2 NAD + Tetrahydrofolate ⇌ 2 NADH + 2 H+ + Folate in the cytosol. 5,6,7,8-Tetrahydrofolate:NAD+ oxidoreductase (EC 1.5.1.3), no gene assigned.
- H2O + 5-10-Methenyltetrahydrofolate + GAR → 2 H+ + Tetrahydrofolate + N-Formyl-GAR in the cytosol. rxn03005 (EC 2.1.2.2), no gene assigned.
- NADPH + H+ + 5-10-Methylenetetrahydrofolate → NADP + 5-Methyltetrahydrofolate in the cytosol. 5-methyltetrahydrofolate:NADP+ oxidoreductase (EC 1.5.1.20, 1.7.99.5), no gene assigned.
- L-Glutamate + 5-Formyltetrahydrofolate → H+ + Tetrahydrofolate + N-Formyl-L-glutamate in the cytosol. 5-Formyltetrahydrofolate:L-glutamate N-formiminotransferase (EC 2.1.2.5), no gene assigned.
- NADH + H+ + 5-10-Methylenetetrahydrofolate → NAD + 5-Methyltetrahydrofolate in the cytosol. 5-methyltetrahydrofolate:NAD+ oxidoreductase (EC 1.5.1.20), no gene assigned.